Vitamin B2 metabolism in Escherichia coli D9
Subsystem of AGORA2 Escherichia coli D9, a genome-scale metabolic model of Escherichia coli D9, version 2.01. It holds 13 reactions and 12 genes.

reaction | equation | compartment | EC | gene rule | PMID
3,4-Dihydroxy-2-butanone-4-phosphate synthase | D-ribulose 5-phosphate(2-) → 3,4-dihydroxy-2-butanone 4-phosphate + Formate + H+ | cytosol | 4.1.99.12 | SSJG_RS12930 and SSJG_RS15695 | -
riboflavin synthase | 4-(1-D-Ribitylamino)-5-aminouracil + 3,4-dihydroxy-2-butanone 4-phosphate → 6,7-Dimethyl-8-(1-D-ribityl)lumazine + 2 H2O + phosphate | cytosol | 2.5.1.9 | SSJG_RS06510 | -
riboflavin synthase | 2 6,7-Dimethyl-8-(1-D-ribityl)lumazine → 4-(1-D-Ribitylamino)-5-aminouracil + Riboflavin | cytosol | 2.5.1.9 | SSJG_RS17250 | -
Riboflavin Kinase | ATP + Riboflavin → ADP + FMN + H+ | cytosol | 2.7.1.26 | SSJG_RS07760 and SSJG_RS07760 | -
FMN Adenylyltransferase | ATP + FMN + H+ → FAD + Diphosphate | cytosol | 2.7.7.2 | SSJG_RS07760 and SSJG_RS07760 | -
FMN reductase | FMN + H+ + NADH → Reduced FMN + NAD+ | cytosol | 1.5.1.29 | SSJG_RS14095 | -
Ferroxidase | 4 Fe2+ + 4 H+ + O2 → 4 Fe3+ + 2 H2O | cytosol | 1.16.3.1 | SSJG_RS02945 | -
GTP cyclohydrolase II | GTP + 3 H2O → 2,5-Diamino-6-hydroxy-4-(5-phosphoribosylamino)-pyrimidine + Formate + 2 H+ + Diphosphate | cytosol | 3.5.4.25 | SSJG_RS15695 | -
diaminohydroxyphosphoribosylaminopyrimidine deaminase | 2,5-Diamino-6-hydroxy-4-(5-phosphoribosylamino)-pyrimidine + H2O + H+ → 5-Amino-6-(5-phosphoribosylamino)uracil + Ammonium | cytosol | 3.5.4.26 | SSJG_RS06515 and SSJG_RS06515 | -
5-amino-6-(5-phosphoribosylamino)uracil reductase | 5-Amino-6-(5-phosphoribosylamino)uracil + H+ + NADPH → 5-Amino-6-(5-phosphoribitylamino)uracil + NADP+ | cytosol | 1.1.1.193 | SSJG_RS06515 | -
pyrimidine phosphatase | 5-Amino-6-(5-phosphoribitylamino)uracil + H2O → 4-(1-D-Ribitylamino)-5-aminouracil + phosphate | cytosol | 3.1.3.- | - | -
GTP diphosphokinase | ATP + GTP → AMP + Guanosine 3-diphosphate 5-triphosphate + H+ | cytosol | 2.7.6.5 | SSJG_RS11120 or SSJG_RS01825 | -
5-Nucleotidase (dTMP) | H2O + NMN → phosphate + N-Ribosylnicotinamide | cytosol | 3.1.3.35, 3.1.3.5, 3.1.3.89 | SSJG_RS06195 or SSJG_RS09790 | -

Genes: SSJG_RS06515, SSJG_RS12930, SSJG_RS15695, SSJG_RS02945, SSJG_RS07760, SSJG_RS14095, SSJG_RS11120, SSJG_RS01825, SSJG_RS06195, SSJG_RS09790, SSJG_RS06510, SSJG_RS17250